142.3 (emmamglass/PATHGENN): genome-scale metabolic model of Borrelia turicatae
File 142.3.sbml in the GitHub repository emmamglass/PATHGENN.

The model has 399 reactions, 447 metabolites and 227 genes. Metabolites by compartment: cytosol 418, extracellular 29.
The model file names no subsystems; reactions are grouped by the subsystem or pathway that their identifiers have in BiGG, VMH, KEGG or MetaCyc, so a group may be only a fragment of its pathway.

Subsystems (reactions, genes):
- Exchange and demand reactions: 62, 0
- Purine metabolism: 46, 35
- Pyrimidine metabolism: 44, 22
- Transport: 24, 0
- Reactions with no subsystem: 21, 31
- Glycolysis / Gluconeogenesis: 18, 21
- Glycerophospholipid metabolism: 11, 7
- Terpenoid backbone biosynthesis: 9, 8
- Fructose and mannose metabolism: 9, 11
- Pantothenate and CoA biosynthesis: 9, 6
- Amino sugar and nucleotide sugar metabolism: 9, 9
- Drug metabolism - other enzymes: 8, 8
- Cysteine and methionine metabolism: 7, 8
- Porphyrin and chlorophyll metabolism: 6, 7
- Peptidoglycan biosynthesis: 6, 7
- Pentose phosphate pathway: 6, 8
- Starch and sucrose metabolism: 6, 9
- Nicotinate and nicotinamide metabolism: 6, 7
- Arginine and proline metabolism: 4, 4
- Selenocompound metabolism: 4, 8
- Galactose metabolism: 4, 1
- Alanine, aspartate and glutamate metabolism: 4, 3
- D-Glutamine and D-glutamate metabolism: 4, 4
- Folate biosynthesis: 4, 1
- Steroid biosynthesis: 4, 1
- Vitamin B6 metabolism: 4, 2
- Glycine, serine and threonine metabolism: 3, 3
- Lysine biosynthesis: 3, 6
- Propanoate metabolism: 3, 3
- Pyruvate metabolism: 3, 3
- One carbon pool by folate: 3, 3
- Thiamine metabolism: 3, 3
- Riboflavin metabolism: 3, 3
- Methane metabolism: 3, 3
- Glutathione metabolism: 2, 2
- Aminoacyl-tRNA biosynthesis: 2, 3
- Pentose and glucuronate interconversions: 2, 3
- Taurine and hypotaurine metabolism: 2, 2
- Phenylalanine metabolism: 2, 2
- Aminobenzoate degradation: 2, 2
- D-Alanine metabolism: 2, 2
- Sphingolipid metabolism: 1, 1
- Steroid hormone biosynthesis: 1, 1
- Glyoxylate and dicarboxylate metabolism: 1, 2
- Lipoic acid metabolism: 1, 1
- Fatty acid biosynthesis: 1, 2
- glycerol degradation V: 1, 2
- Sulfur metabolism: 1, 1
- Nitrogen metabolism: 1, 2
- Carbon fixation pathways in prokaryotes: 1, 1
- Streptomycin biosynthesis: 1, 3
- Phenylalanine, tyrosine and tryptophan biosynthesis: 1, 1
- Synthesis and degradation of ketone bodies: 1, 1
- Glycerolipid metabolism: 1, 1
- cyanate degradation: 1, 1
- Carbon fixation in photosynthetic organisms: 1, 1
- Styrene degradation: 1, 1
- Tryptophan metabolism: 1, 1
- Fatty Acid Degradation: 1, 1
- Fatty acid elongation: 1, 1
- molybdenum cofactor biosynthesis: 1, 2
- C4 photosynthetic carbon assimilation cycle, NAD-ME type: 1, 0
- iron reduction and absorption: 1, 0

Biomass reaction Biomass Reaction: 0.4 Protein biosynthesis + 0.15 RNA transcription + 0.05 DNA replication + 0.05 Lipid + 0.2 Cofactor Pool + 20 H2O + 20 ATP => Biomass + 20 ADP + 20 Phosphate